formaldehyde assimilation II (assimilatory RuMP Cycle) in Treponema bryantii NK4A124
Subsystem of Treponema_bryantii_NK4A124_[TrebryNK4A124_FD]-draft (thh32/MiMiC2), a genome-scale metabolic model of Treponema bryantii NK4A124. It holds 16 reactions and 2 genes.

- ATP + D-fructose-6-phosphate → H+ + ADP + D-fructose-1,6-bisphosphate in the cytosol. ATP:D-fructose-6-phosphate 1-phosphotransferase (EC 2.7.1.11), encoded by scaffold00013_56455_55448 or scaffold00018_40955_39648.
- CTP + D-fructose-6-phosphate → H+ + D-fructose-1,6-bisphosphate + CDP in the cytosol. CTP:D-fructose-6-phosphate 1-phosphotransferase (EC 2.7.1.11), encoded by scaffold00013_56455_55448 or scaffold00018_40955_39648.
- UTP + D-fructose-6-phosphate → H+ + D-fructose-1,6-bisphosphate + UDP in the cytosol. UTP:D-fructose-6-phosphate 1-phosphotransferase (EC 2.7.1.11), encoded by scaffold00013_56455_55448 or scaffold00018_40955_39648.
- ITP + D-fructose-6-phosphate → H+ + IDP + D-fructose-1,6-bisphosphate in the cytosol. ITP:D-fructose-6-phosphate 1-phosphotransferase (EC 2.7.1.11), encoded by scaffold00013_56455_55448 or scaffold00018_40955_39648.
- ATP + Sedoheptulose7-phosphate → H+ + ADP + Sedoheptulose 1,7-bisphosphate in the cytosol. ATP:Sedoheptulose 7-phosphate 1-phosphotransferase (EC 2.7.1.11), encoded by scaffold00013_56455_55448 or scaffold00018_40955_39648.
- CTP + Sedoheptulose7-phosphate → H+ + CDP + Sedoheptulose 1,7-bisphosphate in the cytosol. CTP:Sedoheptulose 7-phosphate 1-phosphotransferase (EC 2.7.1.11), encoded by scaffold00013_56455_55448 or scaffold00018_40955_39648.
- UTP + Sedoheptulose7-phosphate → H+ + UDP + Sedoheptulose 1,7-bisphosphate in the cytosol. UTP:Sedoheptulose 7-phosphate 1-phosphotransferase (EC 2.7.1.11), encoded by scaffold00013_56455_55448 or scaffold00018_40955_39648.
- ITP + Sedoheptulose7-phosphate → H+ + IDP + Sedoheptulose 1,7-bisphosphate in the cytosol. ITP:Sedoheptulose 7-phosphate 1-phosphotransferase (EC 2.7.1.11), encoded by scaffold00013_56455_55448 or scaffold00018_40955_39648.
- ATP + D-Tagatose 6-phosphate → H+ + ADP + D-Tagatose 1,6-biphosphate in the cytosol. ATP:D-tagatose-6-phosphate 1-phosphotransferase (EC 2.7.1.11), encoded by scaffold00013_56455_55448 or scaffold00018_40955_39648.
- CTP + D-Tagatose 6-phosphate → H+ + CDP + D-Tagatose 1,6-biphosphate in the cytosol. CTP:D-Tagatose 6-phosphate 1-phosphotransferase (EC 2.7.1.11), encoded by scaffold00013_56455_55448 or scaffold00018_40955_39648.
- UTP + D-Tagatose 6-phosphate → H+ + UDP + D-Tagatose 1,6-biphosphate in the cytosol. UTP:D-Tagatose 6-phosphate 1-phosphotransferase (EC 2.7.1.11), encoded by scaffold00013_56455_55448 or scaffold00018_40955_39648.
- ITP + D-Tagatose 6-phosphate → H+ + IDP + D-Tagatose 1,6-biphosphate in the cytosol. ITP:D-Tagatose 6-phosphate 1-phosphotransferase (EC 2.7.1.11), encoded by scaffold00013_56455_55448 or scaffold00018_40955_39648.
- CTP + 6-O-phosphonato-beta-D-fructofuranose → H+ + CDP + 1,6-di-O-phosphonato-beta-D-fructofuranose in the cytosol. CTP:D-fructose-6-phosphate 1-phosphotransferase (EC 2.7.1.11), encoded by scaffold00013_56455_55448 or scaffold00018_40955_39648.
- UTP + 6-O-phosphonato-beta-D-fructofuranose → H+ + UDP + 1,6-di-O-phosphonato-beta-D-fructofuranose in the cytosol. UTP:D-fructose-6-phosphate 1-phosphotransferase (EC 2.7.1.11), encoded by scaffold00013_56455_55448 or scaffold00018_40955_39648.
- ITP + 6-O-phosphonato-beta-D-fructofuranose → H+ + IDP + 1,6-di-O-phosphonato-beta-D-fructofuranose in the cytosol. ITP:D-fructose-6-phosphate 1-phosphotransferase (EC 2.7.1.11), encoded by scaffold00013_56455_55448 or scaffold00018_40955_39648.
- ATP + 6-O-phosphonato-beta-D-fructofuranose → H+ + ADP + 1,6-di-O-phosphonato-beta-D-fructofuranose in the cytosol. ATP:D-fructose-6-phosphate 1-phosphotransferase (EC 2.7.1.11), encoded by scaffold00013_56455_55448 or scaffold00018_40955_39648.